One subsystem of Psychrobacter_sp_S10_bc08_testmultiplegenomes (TheMEMOLab/SalmonMicrobialGenomeAtlas_SMGA), a genome-scale metabolic model of an organism or community that the file does not name: 22 reactions and 26 genes.

- L-aspartate + ATP -> 4-Phospho-L-aspartate + ADP in the cytosol. aspartate kinase, irreversible, encoded by Psychrobacter_sp._S10_bc08__testmultiplegenomes.RAST.CDS.2757.
- L-Aspartate 4-semialdehyde + NADP+ + phosphate <-> 4-Phospho-L-aspartate + H+ + NADPH in the cytosol. aspartate-semialdehyde dehydrogenase (EC 1.2.1.11), encoded by Psychrobacter_sp._S10_bc08__testmultiplegenomes.RAST.CDS.2825.
- L-Allo-threonine + NADP+ <-> L-2-amino-3-oxobutanoic acid + H+ + NADPH in the cytosol. L-allo-threonine dehydrogenase (EC 1.1.1.381), encoded by Psychrobacter_sp._S10_bc08__testmultiplegenomes.RAST.CDS.1044.
- L-2-amino-3-oxobutanoic acid + H+ -> ammonioacetone + CO2 in the cytosol. L-2-amino-3-oxobutanoate decarboxylation (spontaneous) (EC 1.1.1.381), encoded by Psychrobacter_sp._S10_bc08__testmultiplegenomes.RAST.CDS.1044.
- ammonioacetone + H2O + O2 -> Hydrogen peroxide + methylglyoxal + Ammonium in the cytosol. Aminoacetone:Oxygen Oxidoreductase (Deaminating) (Flavin-Containing) (EC 1.4.3.21, 1.4.3.4, 1.4.3.6), encoded by Psychrobacter_sp._S10_bc08__testmultiplegenomes.RAST.CDS.1756.
- Choline + NAD+ -> betaine aldehyde + H+ + NADH in the cytosol. choline dehydrogenase (EC 1.1.1, 1.1.1.1), encoded by Psychrobacter_sp._S10_bc08__testmultiplegenomes.RAST.CDS.1541 or (Psychrobacter_sp._S10_bc08__testmultiplegenomes.RAST.CDS.2178 or Psychrobacter_sp._S10_bc08__testmultiplegenomes.RAST.CDS.1672 or Psychrobacter_sp._S10_bc08__testmultiplegenomes.RAST.CDS.1595 or Psychrobacter_sp._S10_bc08__testmultiplegenomes.RAST.CDS.900).
- betaine aldehyde + H2O + NAD+ -> glycine betaine + 2 H+ + NADH in the cytosol. betaine-aldehyde dehydrogenase (EC 1.2.1.8), encoded by Psychrobacter_sp._S10_bc08__testmultiplegenomes.RAST.CDS.1540.
- betaine aldehyde + H2O + NADP+ -> glycine betaine + 2 H+ + NADPH in the cytosol. betaine-aldehyde dehydrogenase (EC 1.2.1.8), encoded by Psychrobacter_sp._S10_bc08__testmultiplegenomes.RAST.CDS.1540.
- L-homoserine + NAD+ <-> L-Aspartate 4-semialdehyde + H+ + NADH in the cytosol. homoserine dehydrogenase (NADH), encoded by Psychrobacter_sp._S10_bc08__testmultiplegenomes.RAST.CDS.482.
- L-homoserine + NADP+ <-> L-Aspartate 4-semialdehyde + H+ + NADPH in the cytosol. homoserine dehydrogenase (NADPH) (EC 1.1.1.3), encoded by Psychrobacter_sp._S10_bc08__testmultiplegenomes.RAST.CDS.482.
- ATP + L-homoserine -> ADP + H+ + O-phosphonato-L-homoserine(2-) in the cytosol. homoserine kinase (EC 2.7.1.39), encoded by Psychrobacter_sp._S10_bc08__testmultiplegenomes.RAST.CDS.918.
- H2O + O-phosphonato-L-homoserine(2-) -> phosphate + L-threonine in the cytosol. Threonine Synthase (EC 4.2.3.1), encoded by Psychrobacter_sp._S10_bc08__testmultiplegenomes.RAST.CDS.827.
- NAD+ + L-threonine -> L-2-amino-3-oxobutanoic acid + H+ + NADH in the cytosol. L-threonine dehydrogenase (EC 1.1.1.103), encoded by Psychrobacter_sp._S10_bc08__testmultiplegenomes.RAST.CDS.558.
- L-threonine -> 2-Oxobutanoate + Ammonium in the cytosol. L-Threonine Deaminase (EC 4.3.1.19), encoded by Psychrobacter_sp._S10_bc08__testmultiplegenomes.RAST.CDS.2137.
- 3-Phospho-D-glycerate + NAD+ <-> 3-phosphonatooxypyruvate(3-) + H+ + NADH in the cytosol. 3-Phospho-D-glycerateNAD+ 2-oxidoreductase, encoded by Psychrobacter_sp._S10_bc08__testmultiplegenomes.RAST.CDS.1014 or Psychrobacter_sp._S10_bc08__testmultiplegenomes.RAST.CDS.328.
- 3-phosphonatooxypyruvate(3-) + L-glutamate -> 2-Oxoglutarate + O-Phospho-L-serine in the cytosol. Phosphoserine Transaminase (EC 2.6.1.52), encoded by Psychrobacter_sp._S10_bc08__testmultiplegenomes.RAST.CDS.2171.
- H2O + O-Phospho-L-serine -> phosphate + L-serine in the cytosol. Phosphoserine Phosphatase (L-Serine) (EC 3.1.3.3), encoded by Psychrobacter_sp._S10_bc08__testmultiplegenomes.RAST.CDS.1891 or Psychrobacter_sp._S10_bc08__testmultiplegenomes.RAST.CDS.1176.
- L-serine + 5,6,7,8-Tetrahydrofolate <-> Glycine + H2O + 5,10-Methylenetetrahydrofolate in the cytosol. Glycine Hydroxymethyltransferase, Reversible (EC 2.1.2.1), encoded by Psychrobacter_sp._S10_bc08__testmultiplegenomes.RAST.CDS.437.
- Glycine + H+ + Lipoylprotein -> S-Aminomethyldihydrolipoylprotein + CO2 in the cytosol. glycine-cleavage complex (EC 1.4.4.2), encoded by Psychrobacter_sp._S10_bc08__testmultiplegenomes.RAST.CDS.1847.
- S-Aminomethyldihydrolipoylprotein + 5,6,7,8-Tetrahydrofolate -> Dihydrolipolprotein + 5,10-Methylenetetrahydrofolate + Ammonium in the cytosol. glycine cleavage complex (EC 2.1.2.10), encoded by Psychrobacter_sp._S10_bc08__testmultiplegenomes.RAST.CDS.1849 and Psychrobacter_sp._S10_bc08__testmultiplegenomes.RAST.CDS.1850.
- Dihydrolipolprotein + NAD+ -> H+ + Lipoylprotein + NADH in the cytosol. glycine-cleavage complex (EC 1.8.1.4), encoded by Psychrobacter_sp._S10_bc08__testmultiplegenomes.RAST.CDS.1812.
- Acetyl-CoA + Glycine -> L-2-amino-3-oxobutanoic acid + CoA in the cytosol. glycine C-acetyltransferase irreversible, encoded by Psychrobacter_sp._S10_bc08__testmultiplegenomes.RAST.CDS.557.

Genes: Psychrobacter_sp._S10_bc08__testmultiplegenomes.RAST.CDS.1756, Psychrobacter_sp._S10_bc08__testmultiplegenomes.RAST.CDS.1044, Psychrobacter_sp._S10_bc08__testmultiplegenomes.RAST.CDS.2825, Psychrobacter_sp._S10_bc08__testmultiplegenomes.RAST.CDS.2757, Psychrobacter_sp._S10_bc08__testmultiplegenomes.RAST.CDS.1540, Psychrobacter_sp._S10_bc08__testmultiplegenomes.RAST.CDS.1541, Psychrobacter_sp._S10_bc08__testmultiplegenomes.RAST.CDS.2178, Psychrobacter_sp._S10_bc08__testmultiplegenomes.RAST.CDS.1672, Psychrobacter_sp._S10_bc08__testmultiplegenomes.RAST.CDS.1595, Psychrobacter_sp._S10_bc08__testmultiplegenomes.RAST.CDS.900, Psychrobacter_sp._S10_bc08__testmultiplegenomes.RAST.CDS.1847, Psychrobacter_sp._S10_bc08__testmultiplegenomes.RAST.CDS.1849, Psychrobacter_sp._S10_bc08__testmultiplegenomes.RAST.CDS.1850, Psychrobacter_sp._S10_bc08__testmultiplegenomes.RAST.CDS.1812, Psychrobacter_sp._S10_bc08__testmultiplegenomes.RAST.CDS.437, Psychrobacter_sp._S10_bc08__testmultiplegenomes.RAST.CDS.557, Psychrobacter_sp._S10_bc08__testmultiplegenomes.RAST.CDS.482, Psychrobacter_sp._S10_bc08__testmultiplegenomes.RAST.CDS.918, Psychrobacter_sp._S10_bc08__testmultiplegenomes.RAST.CDS.1014, Psychrobacter_sp._S10_bc08__testmultiplegenomes.RAST.CDS.328, Psychrobacter_sp._S10_bc08__testmultiplegenomes.RAST.CDS.2171, Psychrobacter_sp._S10_bc08__testmultiplegenomes.RAST.CDS.1891, Psychrobacter_sp._S10_bc08__testmultiplegenomes.RAST.CDS.1176, Psychrobacter_sp._S10_bc08__testmultiplegenomes.RAST.CDS.558, Psychrobacter_sp._S10_bc08__testmultiplegenomes.RAST.CDS.2137, Psychrobacter_sp._S10_bc08__testmultiplegenomes.RAST.CDS.827

Subsystem: Glycine, serine, alanine, and threonine metabolism